AGORA2 Streptococcus agalactiae GB00535: Pentose and glucuronate interconversions
Organism: Streptococcus agalactiae GB00535
15 reactions and 20 genes.

- D-Arabinonate <=> 2-Dehydro-3-deoxy-D-xylonate + Water in the cytosol. D-Arabinonate hydro-lyase, encoded by WP_001270884.1.
- L-arabinitol + Nicotinamide adenine dinucleotide phosphate <=> L-arabinose + proton + Nicotinamide adenine dinucleotide phosphate - reduced in the cytosol. L-arabinitol:NADP oxidoreductase (EC 1.1.1.21), encoded by SAG0325_RS119345.
- L-arabinose <=> L-Ribulose in the cytosol. L-arabinose isomerase (EC 5.3.1.4), encoded by SAG0325_RS112895 or SAG0325_RS113065 or WP_001294263.1.
- ATP + D-Galacturonate <=> ADP + D-Galacturonate 1-phosphate in the cytosol. ATP:D-galacturonate 1-phosphotransferase, encoded by udk.
- D-glucuronate <=> D-Fructuronate in the cytosol. glucuronate isomerase (D-glucuronate) (EC 5.3.1.12), encoded by SAG0325_RS116745 or WP_000885296.1.
- D-Mannonate + Nicotinamide adenine dinucleotide <=> D-Fructuronate + proton + Nicotinamide adenine dinucleotide - reduced in the cytosol. Mannonate oxidoreductase (EC 1.1.1.57), encoded by SAG0325_RS116735.
- D-Galacturonate <=> D-Tagaturonate in the cytosol. glucuronate isomerase (D-galacturonate) (EC 5.3.1.12), encoded by SAG0325_RS116745 or WP_000885296.1.
- D-Mannonate => 2-Dehydro-3-deoxy-D-gluconate + Water in the cytosol. D-mannonate hydrolyase (EC 4.2.1.8), encoded by WP_000426045.1 or SAG0325_RS116740.
- 2-Dehydro-3-deoxy-D-gluconate + ATP => 2-Dehydro-3-deoxy-D-gluconate 6-phosphate + ADP + proton in the cytosol. 2-dehydro-3-deoxygluconokinase (EC 2.7.1.178, 2.7.1.45), encoded by SAG0325_RS116765 or SAG0325_RS116085.
- L-Ribulose 5-phosphate <=> L-Xylulose 5-phosphate in the cytosol. L-ribulose-5-phosphate 3-epimerase (EC 5.1.3.22, 5.-.-.-), encoded by 1154916.3.1433_38.peg.
- L-Ribulose 5-phosphate <=> D-xylulose 5-phosphate(2-) in the cytosol. L-ribulose-phosphate 4-epimerase (EC 5.1.3.4), encoded by WP_001129979.1 or SAG0325_RS113705.
- L-Xylulose 1-phosphate => Dihydroxyacetone phosphate + glycolaldehyde in the cytosol. Rhamnulose-1-phosphate aldolase (xylulose-1-phosphate) (EC 4.1.2.19), encoded by SAG0325_RS113650.
- Undecaprenyl phosphate + UDP-D-galactose(2-) <=> alpha-D-Galactosyl-diphosphoundecaprenol + UMP in the cytosol. UDP galactose:undecaprenyl-phosphate galactose phosphotransferase, encoded by SAG0325_RS111640.
- UDPglucose <=> Water + UDP-4-dehydro-6-deoxy-D-glucose in the cytosol. UDP-glucose 4,6-hydro-lyase (UDP-4-dehydro-6-deoxy-D-glucose-forming), encoded by WP_000426045.1 or SAG0325_RS116740.
- aldehydo-D-xylose <=> D-xylulose in the cytosol. xylose isomerase (EC 5.3.1.5), encoded by QOR44_RS02235 or SAG0325_RS117550.